beta-Lactam resistance - Klebsiella pneumoniae PMK1
KEGG pathway kpx01501
Organism: Klebsiella pneumoniae PMK1 (Prokaryotes > Bacteria > Enterobacteria > Klebsiella)
Projected from a reference pathway through KEGG orthologs, so not all of it need apply to this organism.
Class: Human Diseases > Drug resistance: antimicrobial

Interactions and regulation (reference wiring, genes placed by orthology):
  ompF activates beta-Lactam antibiotics.
  beta-Lactam antibiotics inhibits mrcA, spoVD/pbp, ftsI_1/ftsI_2 and the complex of mexB/acrB_3/bepG + mexA/acrA_2/mdtA_2 + tolC group (tolC, mdtP_1, oprM_1, oprM_2).
  beta-Lactam antibiotics indirectly activates PMK1_02724 [ampG] and oppA_1 group (oppA_1, mppA, oppA_2, oppB, oppC, oppD_3, oppF_3).
  oppA_1 group indirectly activates nagZ.
  PMK1_02724 [ampG] indirectly activates nagZ.
  ompC activates beta-Lactam antibiotics.
  bla_2 inhibits beta-Lactam antibiotics.
  bla_1/bla_2 inhibits beta-Lactam antibiotics.
  blaNDM-1_1/blaNDM-1_2/blaNDM-1_3 inhibits beta-Lactam antibiotics.

Genes:
  ompF (PMK1_03293): Porin OmpF [K09476]
  ompC (PMK1_00134): Porin ompk36 [K09475]
  PMK1_02724: muropeptide transporter [K08218]
  nagZ (PMK1_03443): Beta-hexosaminidase [K01207; EC 3.2.1.52]
  oppA_1 (PMK1_03333): Periplasmic oligopeptide-binding protein precursor [K15580]
  mppA (PMK1_03697): Periplasmic murein peptide-binding protein precursor [K15580]
  oppA_2 (PMK1_04564): Periplasmic oligopeptide-binding protein precursor [K15580]
  oppB (PMK1_04563): Oligopeptide transport system permease protein OppB [K15581]
  oppC (PMK1_04562): Oligopeptide transport system permease protein OppC [K15582]
  oppD_3 (PMK1_04561): Stage 0 sporulation protein KD [K15583]
  oppF_3 (PMK1_04560): Stage 0 sporulation protein KE [K10823]
  mexA (PMK1_01544): Multidrug resistance protein MexA precursor [K03585]
  acrA_2 (PMK1_02774): Acriflavine resistance protein [K03585]
  mdtA_2 (PMK1_02891): Multidrug transporter MdtA [K03585]
  mexB (PMK1_01545): Multidrug-efflux transporter MexB [K18138]
  acrB_3 (PMK1_02773): Acriflavine resistance protein [K18138]
  bepG (PMK1_02892): Efflux pump membrane transporter BepG [K18138]
  mdtP_1 (PMK1_00062): Multidrug resistance outer membrane protein MdtP precursor [K18139]
  oprM_1 (PMK1_01546): Outer membrane protein OprM precursor [K18139]
  oprM_2 (PMK1_03804): Outer membrane protein OprM precursor [K18139]
  tolC (PMK1_00923): Outer membrane protein TolC precursor [K12340]
  mrcA (PMK1_01271): Penicillin-binding protein 1A [K05366; EC 2.4.99.28, 3.4.16.4]
  spoVD (PMK1_03001): Sporulation-specific penicillin-binding protein [K05515; EC 3.4.16.4]
  pbp (PMK1_04155): Beta-lactam-inducible penicillin-binding protein [K05515; EC 3.4.16.4]
  ftsI_1 (PMK1_02396): Peptidoglycan synthase FtsI precursor [K03587; EC 3.4.16.4]
  ftsI_2 (PMK1_04701): Peptidoglycan synthase FtsI precursor [K03587; EC 3.4.16.4]
  bla_1 (PMK1_03928): Beta-lactamase SHV-1 precursor [K18699; EC 3.5.2.6]
  bla_2 (PMK1_04637): Beta-lactamase CTX-M-1 precursor [K18767; EC 3.5.2.6]
  bla_1 (PMK1_ndm00052): Beta-lactamase CTX-M-1 precursor [K18767; EC 3.5.2.6]
  blaNDM-1_1 (PMK1_ndm00067): Beta-lactamase NDM-1 precursor [K18780; EC 3.5.2.6]
  blaNDM-1_2 (PMK1_ndm00076): Beta-lactamase NDM-1 precursor [K18780; EC 3.5.2.6]
  blaNDM-1_3 (PMK1_ndm00085): Beta-lactamase NDM-1 precursor [K18780; EC 3.5.2.6]
  bla_2 (PMK1_ndm00057): Beta-lactamase OXA-1 precursor [K18790; EC 3.5.2.6]
  OXA-1: [EC:3.5.2.6]

Modules complete in this genome:
  Carbapenem resistance (M00851)
